One subsystem of Generated by homology with MetaCyc database (JunGeng/Microbiota-D3), a genome-scale metabolic model of Haemophilus parainfluenzae ATCC 33392: 8 reactions and 3 genes.

- (R)-3-Hydroxydecanoyl-[acyl-carrier protein] → O-(S-2E-decenoylpantetheine-4'-phosphoryl)-L-serine residue + H2O in the system. (R)3-hydroxydecenoyl-[acp]-[acyl-carrier protein]hydro-lyase (trans-Delta2-decenoyl-[acyl-carrier-protein]-forming);(R)-3-hydroxydecanoyl-[acp] dehydratase;(3R)-3-hydroxydecanoyl-[acyl-carrier protein] dehydratase;3-hydroxydecanoyl-[acp] dehydrase;(3R)-3-hydroxydecanoyl-[acp] dehydratase;3-hydroxydecanoyl-[acyl-carrier-protein] dehydratase (EC 2.3.1.86, 2.3.1.85, 4.2.1.59), encoded by fabA or fabZ.
- HMA → (2E)-Tetradecenoyl-[acp] + H2O in the system. (3R)-3-hydroxymyristoyl-[acyl-carrier protein] dehydratase;(R)-3-hydroxymyristoyl-[acp] dehydratase;(R)3-hydroxymyristoyl-[acp]-[acyl-carrier protein]hydro-lyase (trans-tetradeca-2-enoyl-[acyl-carrier-protein]-forming) (EC 2.3.1.86, 2.3.1.85, 4.2.1.59), encoded by fabZ.
- Acetoacetyl-ACP + NADPH + H+ → Beta-3-hydroxybutyryl-ACPs + NADP+ in the system. acetoacetyl-[acp] reductase;acetoacyl-[acp] reductase;acetoacetyl-[acyl-carrier-protein]:NADPH+ oxidoreductase;acetoacetyl-[acyl-carrier protein] reductase;3-oxoacyl-[acyl-carrier-protein] reductase (EC 2.3.1.86, 2.3.1.85, 1.1.1.100), encoded by fabG or fabG.
- Beta-3-hydroxybutyryl-ACPs → Crotonyl-ACPs + H2O in the system. 3-hydroxyacyl-ACP dehydratase, mitochondrial;(3R)-3-hydroxybutanoyl-[acyl-carrier-protein] dehydrase;(R)-3-hydroxybutanoyl-[acyl-carrier protein] hydro-lyase;(R)-3-hydroxybutanoyl-[acp] dehydratase;(3R)-3-hydroxybutanoyl-[acyl-carrier protein] dehydratase (EC 2.3.1.86, 2.3.1.85, 4.2.1.59), encoded by fabZ.
- 3-Hydroxy-octanoyl-ACPs → (2E)-Octenoyl-[acp] + H2O in the system. (R)3-hydroxyoctanoyl-[acp]-[acyl-carrier protein]hydro-lyase (trans-oct-2-enoyl-[acyl-carrier-protein]-forming);(3R)-3-hydroxyoctanoyl-[acyl-carrier protein] dehydratase;(R)-3-hydroxyoctanoyl-[acp]dehydratase;3-hydroxyoctanoyl-[acp] dehydratase;3-hydroxyoctanoyl-[acyl-carrier-protein] dehydratase (EC 2.3.1.86, 2.3.1.85, 4.2.1.59), encoded by fabZ.
- D-3-Hydroxyhexanoyl-[acp] → (2E)-Hexenoyl-[acp] + H2O in the system. (R)-3-hydroxyhexanoyl-[acp] dehydratase;(3R)-3-hydroxyhexanoyl-[acyl-carrier protein] dehydratase;(R)3-hydroxyhexanoyl-[acp]-[acyl-carrier protein]hydro-lyase (trans-hex-2-enoyl-[acyl-carrier-protein]-forming) (EC 2.3.1.86, 2.3.1.85, 4.2.1.59), encoded by fabZ.
- D-3-Hydroxydodecanoyl-[acp] → (2E)-Dodecenoyl-[acp] + H2O in the system. (3R)-3-hydroxydodecanoyl dehydratase;(R)-3-hydroxydodecanoyl-[acp] dehydratase;(3R)-3-hydroxydodecanoyl-[acyl-carrier protein] dehydratase;(R)3-hydroxydodecanoyl-[acp]-[acyl-carrier protein]hydro-lyase (trans-dodeca-2-enoyl-[acyl-carrier-protein]-forming) (EC 2.3.1.86, 2.3.1.85, 4.2.1.59), encoded by fabZ.
- O-(S-3R-hydroxyhexadecanoylpantetheine-4'-phosphoryl)-L-serine residue → (2E)-Hexadecenoyl-[acp] + H2O in the system. (R)-3-hydroxypalmitoyl-ACP dehydratase;3-hydroxypalmitoyl-[acp] dehydratase;(3R)-3-hydroxypalmitoyl-[acyl-carrier protein] dehydratase (EC 2.3.1.86, 2.3.1.85, 4.2.1.59), encoded by fabZ. PMID 4881058.

Subsystem: palmitate biosynthesis I (animals and fungi)